One subsystem of AGORA2 Escherichia coli KTE219, a genome-scale metabolic model of Escherichia coli KTE219, version 2.01: 15 reactions and 23 genes.

1. 4-amino-5-hydroxymethyl-2-methylpyrimidine synthetase
   5-amino-1-(5-phospho-D-ribosyl)imidazole + H2O -> 4-Amino-5-hydroxymethyl-2-methylpyrimidine + glycolaldehyde + 0.5 O2 + phosphate  (cytosol)
   Genes: A17C_RS03995

2. hydroxymethylpyrimidine kinase (ATP), EC 2.7.1.49
   4-Amino-5-hydroxymethyl-2-methylpyrimidine + ATP -> 4-Amino-2-methyl-5-phosphomethylpyrimidine + ADP + H+  (cytosol)
   Genes: A17C_RS14050

3. phosphomethylpyrimidine kinase, EC 2.7.4.7
   4-Amino-2-methyl-5-phosphomethylpyrimidine + ATP -> 2-Methyl-4-amino-5-hydroxymethylpyrimidine diphosphate + ADP  (cytosol)
   Genes: 1181765.3.2130_18.peg

4. thiamine-phosphate diphosphorylase, EC 2.5.1.3
   2-Methyl-4-amino-5-hydroxymethylpyrimidine diphosphate + 4-Methyl-5-(2-phosphoethyl)-thiazole + H+ -> Diphosphate + Thiamin monophosphate  (cytosol)
   Genes: A17C_RS04000

5. Thiamin Phosphatase, EC 3.1.3.1, 3.1.3.100, 3.1.3.2
   H2O + Thiamin monophosphate -> phosphate + Thiamin  (cytosol)
   Genes: WP_001538879.1

6. thiamine kinase, EC 2.7.1.89
   ATP + Thiamin -> ADP + H+ + Thiamin monophosphate  (cytosol)
   Genes: WP_001116602.1 or A17C_RS19255

7. thiamine-phosphate kinase, EC 2.7.4.16
   ATP + Thiamin monophosphate -> ADP + Thiamine diphosphate  (cytosol)
   Genes: WP_000752121.1 or A17C_RS22310

8. Thiamine-phosphate diphosphorylase
   2-Methyl-4-amino-5-hydroxymethylpyrimidine diphosphate + 4-Methyl-5-[2-(phosphonooxy)ethyl]-1,3-thiazole-2-carboxylate + 2 H+ <-> CO2 + Diphosphate + Thiamin monophosphate  (cytosol)
   Genes: 1181765.3.4230_5.peg

9. thiaminase, EC 3.5.99.2
   H2O + Thiamin -> 4-Amino-5-hydroxymethyl-2-methylpyrimidine + 4-Methyl-5-(2-hydroxyethyl)-thiazole + H+  (cytosol)
   Genes: WP_001538456.1 or A17C_RS21190 or WP_000766877.1

10. hydroxyethylthiazole kinase, EC 2.7.1.50
   4-Methyl-5-(2-hydroxyethyl)-thiazole + ATP -> 4-Methyl-5-(2-phosphoethyl)-thiazole + ADP + H+  (cytosol)
   Genes: WP_001538958.1 or A17C_RS14045

11. 4-amino-2-methyl-5-phosphomethylpyrimidine synthetase
   5-amino-1-(5-phospho-D-ribosyl)imidazole + H2O + NAD+ -> 4-Amino-2-methyl-5-phosphomethylpyrimidine + 2 Formate + 3 H+ + NADH  (cytosol)

12. 4-amino-2-methyl-5-phosphomethylpyrimidine synthetase
   5-amino-1-(5-phospho-D-ribosyl)imidazole + S-Adenosyl-L-methionine -> 4-Amino-2-methyl-5-phosphomethylpyrimidine + carbon monoxide + 5-Deoxyadenosine + Formate + 2 H+ + L-methionine  (cytosol)
   Genes: 1181765.3.4231_16.peg

13. tRNA uracil 4-sulfurtransferase
   Adenylyl-[ThiS protein] + S-sulfanylcysteine-[IscS protein] + NADPH <-> AMP + HS-[IscS protein] + NADP+ + Thiocarboxy-[ThiS protein]  (cytosol)
   Genes: 1181765.3.383_15.peg

14. Thiazole synthase
   1-deoxy-D-xylulose 5-phosphate + Iminoglycine + Thiocarboxy-[ThiS protein] <-> 2-[(2R,5Z)-2-Carboxy-4-methylthiazol-5(2H)-ylidene]ethyl phosphate + 2 H2O + H+ + [ThiS protein]  (cytosol)
   Genes: 1181765.3.4227.peg

15. thiazole phosphate synthesis
   ATP + L-cysteine + 1-deoxy-D-xylulose 5-phosphate + L-tyrosine -> 4-Hydroxy-benzyl alcohol + 4-Methyl-5-(2-phosphoethyl)-thiazole + L-alanine + AMP + CO2 + H2O + H+ + Diphosphate  (cytosol)
   Genes: A17C_RS04015 and unknown gene and A17C_RS04005 and unknown gene and (WP_001166248.1 or A17C_RS04010) and WP_001538803.1

Subsystem: Thiamine metabolism